1841133.4 (emmamglass/bacterialvaginosis_interactions): Peptidoglycan biosynthesis
Organism: Gardnerella sp. 26-12
8 reactions and 6 genes.
The model file names no subsystems; reactions are grouped by the subsystem or pathway that their identifiers have in BiGG, VMH, KEGG or MetaCyc, so a group may be only a fragment of its pathway.
Identifiers like slu:KE3_1649 are KEGG genes, often of other species, which seem to stand in for this genome's matching genes.

reaction | equation | compartment | EC | gene rule | PMID
rxn03901_c: Undecaprenyl-diphosphate phosphohydrolase | Bactoprenyl diphosphate + H2O -> Undecaprenylphosphate + Phosphate + 2 H+ | cytosol | 3.6.1.27 | slu:KE3_1649 | -
rxn03903_c: Udpmurac(Oyl-L-Ala-D-Gamma-Glu-L-Lys-D-Ala-D-Ala):Undecaprenyl-Phosphate Phospho-N-Acetylmuramoyl-Pentapeptide-Transferase | UDPMurAc(oyl-L-Ala-D-gamma-Glu-L-Lys-D-Ala-D-Ala) + Undecaprenylphosphate <-> MurAc(oyl-L-Ala-D-gamma-Glu-L-Lys-D-Ala-D-Ala)-diphospho- undecaprenol + UMP | cytosol | 2.7.8.13 | gva:HMPREF0424_1104 | -
rxn03904_c: Udp-N-Acetylmuramoyl-L-Alanyl-Gamma-D-Glutamyl-Meso-2,6-Diaminopimeloyl-D-Alanyl-D-Alanine:Undecaprenyl-Phosphate Phospho-N-Acetylmuramoyl-Pentapeptide-Transferase | Undecaprenylphosphate + UDP-N-acetylmuramoyl-L-alanyl-D-glutamyl-6-carboxy-L-lysyl-D-alanyl- D-alanine <-> Undecaprenyl-diphospho-N-acetylmuramoyl-L-alanyl-D-glutamyl-meso-2-6-diaminopimeloyl-D-alanyl-D-alanine + UMP | cytosol | 2.7.8.13 | gva:HMPREF0424_1104 | -
rxn03408_c: Udp-N-Acetyl-D-Glucosamine:Undecaprenyl-Diphospho-N-Acetylmuramoyl-L-Alanyl-Gamma-D-Glutamyl-Meso-2,6-Diaminopimeloyl-D-Alanyl-D-Alanine 4-Beta-N-Acetylglucosaminlytransferase | Undecaprenyl-diphospho-N-acetylmuramoyl-L-alanyl-D-glutamyl-meso-2-6-diaminopimeloyl-D-alanyl-D-alanine + UDP-N-acetylglucosamine <-> Undecaprenyl-diphospho-N-acetylmuramoyl--N-acetylglucosamine-L-ala-D-glu-meso-2-6-diaminopimeloyl-D-ala-D-ala + UDP | cytosol | 2.4.1.227 | lxy:O159_16300 or gva:HMPREF0424_1101 | -
rxn03933_c: Udp-N-Acetyl-D-Glucosamine:N-Acetyl-Alpha-D-Muramyl(Oyl-L-Ala-Gamma-D-Glu-L-Lys-D-Ala-D-Ala)-Diphosphoundecaprenol 4-Beta-N-Acetylglucosaminlytransferase | UDP-N-acetylglucosamine + MurAc(oyl-L-Ala-D-gamma-Glu-L-Lys-D-Ala-D-Ala)-diphospho- undecaprenol <-> Undecaprenyl-diphospho-N-acetylmuramoyl-(N-acetylglucosamine)-L-alanyl-gamma-D-glutamyl-L-lysyl-D-alanyl-D-alanine + UDP | cytosol | 2.4.1.227 | lxy:O159_16300 or gva:HMPREF0424_1101 | -
rxn03140_c: Udp-N-Acetylmuramoyl-L-Alanyl-D-Glutamyl-L-Lysine:Alanyl-D-Alanine Ligase (Adp-Forming) | UDP-N-acetylmuramoyl-L-alanyl-D-glutamyl-L-lysine + ATP + Ala-Ala <-> UDP-N-acetylmuramoyl-L-alanyl-D-glutamyl-L-lysyl-D-alanyl-D-alanine + ADP + Phosphate + H+ | cytosol | 6.3.2.10 | gva:HMPREF0424_1105 or slac:SKTS_14590 | -
rxn02010_c: UDP-N-acetylmuramoyl-L-alanyl-D-glutamate:L-lysine ligase | ATP + L-Lysine + UDP-N-acetylmuramoyl-L-alanyl-D-glutamate -> UDP-N-acetylmuramoyl-L-alanyl-gamma-D-glutamyl-L-lysine + ADP + Phosphate + H+ | cytosol | 6.3.2.7 | - | -
rxn03141_c: UDP-N-acetylmuramoyl-L-alanyl-D-glutamyl-L-lysine:alanyl-D-alanine | ATP + Ala-Ala + UDP-N-acetylmuramoyl-L-alanyl-gamma-D-glutamyl-L-lysine -> UDPMurAc(oyl-L-Ala-D-gamma-Glu-L-Lys-D-Ala-D-Ala) + ADP + Phosphate + H+ | cytosol | 6.3.2.10 | - | -